AGORA2 Escherichia coli BW25113: Pyruvate metabolism
Organism: Escherichia coli BW25113
24 reactions and 35 genes.

1. acetaldehyde dehydrogenase (acetylating), EC 1.2.1.10
   Acetaldehyde + CoA + NAD+ ⇌ Acetyl-CoA + H+ + NADH  (cytosol)
   Genes: BW25113_RS12800 or BW25113_RS06470
   MetaNetX MNXR353

2. Acetyl-CoA:carbon-dioxide ligase (ADP-forming), EC 6.4.1.2
   Acetyl-CoA + Carboxybiotin-carboxyl-carrier protein → Holocarboxylase (biotin covalent bound to Lys residue of apoC) + Malonyl-CoA  (cytosol)
   Genes: BW25113_RS00925 and BW25113_RS12095
   MetaNetX MNXR48676

3. Pyruvate-flavodoxin oxidoreductase (EC 1.2.7.-), EC 1.2.7.1
   Acetyl-CoA + CO2 + Reduced ferredoxin ⇌ CoA + Oxidized ferredoxin + H+ + Pyruvate  (cytosol)
   Genes: BW25113_RS07230
   MetaNetX MNXR84837

4. D-Lactate Dehydrogenase, EC 1.1.1.28
   D-lactate + NAD+ ⇌ H+ + NADH + Pyruvate  (cytosol)
   Genes: BW25113_RS11130 or BW25113_RS07245
   Rhea 16372; KEGG R00704; MetaNetX MNXR101037

5. pyruvate formate lyase, EC 2.3.1.54
   CoA + Pyruvate → Acetyl-CoA + Formate  (cytosol)
   Genes: (BW25113_RS20500 or BW25113_RS16160 or BW25113_RS04275) or (BW25113_RS04680 or BW25113_RS20505 or BW25113_RS04280)
   MetaNetX MNXR4175

6. phosphotransacetylase, EC 2.3.1.8
   Acetyl-CoA + phosphate ⇌ Acetyl phosphate + CoA  (cytosol)
   Genes: BW25113_RS12000
   MetaNetX MNXR4502

7. acetate kinase, EC 2.7.2.1
   Acetate + ATP ⇌ Acetyl phosphate + ADP  (cytosol)
   Genes: BW25113_RS11995 or BW25113_RS16165
   MetaNetX MNXR390

8. acylphosphatase (2), EC 3.6.1.7
   Acetyl phosphate + H2O → Acetate + H+ + phosphate  (cytosol)
   Genes: BW25113_RS05025
   MetaNetX MNXR461

9. Formate-hydrogen lyase, EC 1.2.1.2, 1.12.1.2
   Formate + H+ → CO2 + Hydrogen  (cytosol)
   MetaNetX MNXR68996

10. pyruvate oxidase, EC 1.2.2.2
   H2O + Pyruvate + Ubiquinone-8 → Acetate + CO2 + Ubiquinol-8  (cytosol)
   Genes: BW25113_RS04520
   MetaNetX MNXR55841

11. 2-Oxogluterate synthase, EC 1.2.4.2, 1.8.1.4, 2.3.1.61
   CO2 + NADH + Succinyl-CoA → 2-Oxoglutarate + CoA + NAD+  (cytosol)
   Genes: BW25113_RS03760 or BW25113_RS03765
   MetaNetX MNXR595

12. alcohol dehydrogenase (glycerol), EC 1.1.1.1
   D-Glyceraldehyde + H+ + NADH ⇌ Glycerol + NAD+  (cytosol)
   Genes: BW25113_RS06470 or BW25113_RS18635 or BW25113_RS01675 or BW25113_RS22160 or BW25113_RS07750
   MetaNetX MNXR68334

13. Lactaldehyde Dehydrogenase, EC 1.2.1.22
   H2O + (S)-lactaldehyde + NAD+ → 2 H+ + L-lactate + NADH  (cytosol)
   Genes: BW25113_RS18630 or BW25113_RS07420
   Rhea 14280; KEGG R01446; MetaNetX MNXR101018

14. L-Lactate dehydrogenase, irreversible
   2 Ferricytochrome c + L-lactate → 2 Ferrocytochrome C + 2 H+ + Pyruvate  (cytosol)
   Genes: BW25113_RS18725

15. L-Lactate dehydrogenase (ubiquinone), EC 1.1.2.3
   L-lactate + Ubiquinone-8 → Pyruvate + Ubiquinol-8  (cytosol)
   Genes: BW25113_RS18725
   MetaNetX MNXR55668

16. L-Lactate dehydrogenase (menaquinone), EC 1.1.2.3
   L-lactate + Menaquinone 8 → Menaquinol 8 + Pyruvate  (cytosol)
   Genes: BW25113_RS18725
   MetaNetX MNXR69304

17. Malic Enzyme (NADP), EC 1.1.1.40
   L-malate + NADP+ → CO2 + NADPH + Pyruvate  (cytosol)
   Genes: BW25113_RS12840
   Rhea 18256; KEGG R00216; MetaNetX MNXR101443

18. phosphoenolpyruvate carboxylase, reversible, EC 4.1.1.31
   H+ + Oxaloacetate + phosphate ⇌ CO2 + H2O + Phosphoenolpyruvate  (cytosol)
   Genes: BW25113_RS20525
   MetaNetX MNXR4381

19. Dihydroxyacetone phosphotransferase, EC 2.7.1.121
   glycerone + Phosphoenolpyruvate → Dihydroxyacetone phosphate + Pyruvate  (cytosol)
   Genes: BW25113_RS06235 or BW25113_RS06235 or BW25113_RS06235 or BW25113_RS06240 or BW25113_RS06235 or BW25113_RS06245
   MetaNetX MNXR1539

20. Methylglyoxal Synthase, EC 4.2.3.3
   Dihydroxyacetone phosphate → methylglyoxal + phosphate  (cytosol)
   Genes: BW25113_RS04995
   Rhea 17940; KEGG R01016; MetaNetX MNXR101551

21. Lactoylglutathione Lyase, EC 4.4.1.5
   Reduced glutathione + methylglyoxal → (R)-S-lactoylglutathionate(1-)  (cytosol)
   Genes: BW25113_RS08640
   Rhea 19072; KEGG R02530; MetaNetX MNXR100355

22. Hydroxyacylglutathione Hydrolase, EC 3.1.2.6
   H2O + (R)-S-lactoylglutathionate(1-) → Reduced glutathione + H+ + D-lactate  (cytosol)
   Genes: BW25113_RS01065
   Rhea 25248; KEGG R01736; MetaNetX MNXR100353

23. D-Lactate dehydrogenase irreversible, EC 1.1.2.4, 1.1.2.5
   2 Ferricytochrome c + D-lactate → 2 Ferrocytochrome C + 2 H+ + Pyruvate  (cytosol)
   Genes: BW25113_RS07245 or BW25113_RS11130
   MetaNetX MNXR68632

24. D-lactate dehydrogenase, EC 1.1.2.4
   D-lactate + Ubiquinone-8 → Pyruvate + Ubiquinol-8  (cytosol)
   Genes: BW25113_RS11130 or BW25113_RS07245
   MetaNetX MNXR69308

Genes: BW25113_RS12800, BW25113_RS06470, BW25113_RS00925, BW25113_RS12095, BW25113_RS11995, BW25113_RS16165, BW25113_RS05025, BW25113_RS03760, BW25113_RS03765, BW25113_RS18635, BW25113_RS01675, BW25113_RS22160, BW25113_RS07750, BW25113_RS06235, BW25113_RS06240, BW25113_RS06245, BW25113_RS07245, BW25113_RS11130, BW25113_RS01065, BW25113_RS18630, BW25113_RS07420, BW25113_RS08640, BW25113_RS18725, BW25113_RS12840, BW25113_RS04995, BW25113_RS20500, BW25113_RS16160, BW25113_RS04275, BW25113_RS04680, BW25113_RS20505, BW25113_RS04280, BW25113_RS07230, BW25113_RS04520, BW25113_RS20525, BW25113_RS12000